Arginine and proline metabolism in Sellimonas intestinalis
Subsystem of 1653434.0 (lanl/friendlyNets), a genome-scale metabolic model of Sellimonas intestinalis. It holds 25 reactions and 37 genes.
The model file names no subsystems; reactions are grouped by the subsystem or pathway that their identifiers have in BiGG, VMH, KEGG or MetaCyc, so a group may be only a fragment of its pathway.

reaction | equation | compartment | EC | gene rule | PMID
rxn02360_c0: trans-4-Hydroxy-L-proline 2-epimerase | trans-4-Hydroxy-L-proline <=> cis-4-Hydroxy-D-proline | cytosol | 5.1.1.8 | UOX61223.1 | -
rxn02946_c0: cis-4-Hydroxy-D-proline:oxygen oxidoreductase (deaminating) | O2 + cis-4-Hydroxy-D-proline => 1-Pyrroline-4-hydroxy-2-carboxylate + H2O2 + H+ | cytosol | 1.4.3.3 | UOX61226.1 | -
rxn01637_c0: N2-Acetyl-L-ornithine:2-oxoglutarate aminotransferase | 2-Oxoglutarate + N-Acetylornithine <=> 2-Acetamido-5-oxopentanoate + L-Glutamate | cytosol | 2.6.1.11 | UOX62282.1 | -
rxn00192_c0: Acetyl-CoA:L-glutamate N-acetyltransferase | Acetyl-CoA + L-Glutamate => N-Acetyl-L-glutamate + CoA + H+ | cytosol | 2.3.1.1 | UOX62284.1 or UOX62530.1 or UOX63891.1 or UOX63817.1 or UOX62300.1 or UOX61856.1 or UOX63918.1 or UOX61878.1 or UOX62559.1 or UOX61888.1 | -
rxn01636_c0: N2-Acetyl-L-ornithine:L-glutamate N-acetyltransferase | N-Acetylornithine + L-Glutamate <=> Ornithine + N-Acetyl-L-glutamate | cytosol | 2.3.1.35 | UOX62284.1 | -
rxn00471_c0: L-ornithine ammonia-lyase (cyclizing; L-proline-forming) | Ornithine => NH3 + L-Proline | cytosol | 4.3.1.12 | UOX62848.1 | -
rxn00931_c0: L-Proline:NADP+ 5-oxidoreductase | NADP + L-Proline <=> 1-Pyrroline-5-carboxylate + NADPH + 2 H+ | cytosol | 1.5.1.2 | UOX63591.1 | -
rxn00929_c0: L-Proline:NAD+ 5-oxidoreductase | NAD + L-Proline <=> NADH + 2 H+ + 1-Pyrroline-5-carboxylate | cytosol | 1.5.1.2 | UOX63591.1 | -
rxn00933_c0: proline racemase | L-Proline <=> D-Proline | cytosol | 5.1.1.4 | UOX62598.1 | -
rxn02071_c0: D-Proline:oxygen oxidoreductase (deaminating) | D-Proline + O2 => 1-Pyrroline-2-carboxylate + H2O2 + H+ | cytosol | 1.4.3.3 | UOX61226.1 | -
rxn02029_c0: 5-Aminopentanoate:lipoate oxidoreductase (cyclizing) | 5-Aminopentanoate + Lipoate <=> Dihydrolipoate + D-Proline | cytosol | 1.21.4.1, 1.4.1.12 | UOX62593.1 or UOX62594.1 or UOX62843.1 or UOX62596.1 or UOX62593.1 or UOX62594.1 or UOX62843.1 or UOX62596.1 or UOX62595.1 | -
rxn00469_c0: N2-Acetyl-L-ornithine amidohydrolase | H2O + N-Acetylornithine <=> Acetate + Ornithine | cytosol | 3.5.1.14, 3.5.1.16 | UOX61706.1 or UOX61702.1 or UOX62622.1 or UOX62819.1 | -
rxn15972_c0: N-acetyl-L-citrulline amidohydrolase | N-Acetyl-L-citrulline + H2O <=> Acetate + Citrulline | cytosol | 3.5.1.16 | UOX61706.1 or UOX61702.1 or UOX62622.1 or UOX62819.1 | -
rxn01019_c0: Carbamoyl-phosphate:L-ornithine carbamoyltransferase | Ornithine + Carbamoylphosphate => Phosphate + H+ + Citrulline | cytosol | 2.1.3.3 | UOX62831.1 | -
rxn01917_c0: ATP:N-acetyl-L-glutamate 5-phosphotransferase | ATP + N-Acetyl-L-glutamate <=> n-acetylglutamyl-phosphate + ADP | cytosol | 2.7.2.8 | UOX62283.1 | -
rxn02465_c0: N-acetyl-L-glutamate-5-semialdehyde:NADP+ 5-oxidoreductase (phosphrylating) | NADPH + H+ + n-acetylglutamyl-phosphate => NADP + Phosphate + 2-Acetamido-5-oxopentanoate | cytosol | 1.2.1.38 | UOX62286.1 | -
rxn00405_c0: L-arginine carboxy-lyase (agmatine-forming) | L-Arginine + H+ => Agmatine + CO2 | cytosol | 4.1.1.19 | UOX62695.1 | -
rxn00858_c0: Agmatine amidinohydrolase | H2O + Agmatine => Urea + Putrescine | cytosol | 3.5.3.11 | UOX62693.1 | -
rxn15947_c0: carboxyspermidine:NADP+ oxidoreductase | NADPH + H+ + Putrescine + L-Aspartate4-semialdehyde <=> H2O + NADP + (2S)-2-amino-5-[(3-aminopropyl)amino]pentanoate | cytosol | 1.5.1.-, 1.5.1.43 | UOX62692.1 | -
rxn15949_c0: carboxyspermidine carboxy-lyase (spermidine-forming) | (2S)-2-amino-5-[(3-aminopropyl)amino]pentanoate + H+ => CO2 + Spermidine | cytosol | 4.1.1.-, 4.1.1.96 | UOX62691.1 | -
rxn00394_c0: L-Arginine amidinohydrolase | H2O + L-Arginine => Urea + Ornithine | cytosol | 3.5.3.1 | UOX61158.1 | -
rxn01459_c0: 4-Aminobutyraldehyde:NAD+ oxidoreductase | 4-Aminobutanal + H2O + NADP => GABA + NADPH + 2 H+ | cytosol | 1.2.1.3 | UOX61712.1 or UOX62320.1 or UOX61228.1 | -
rxn01851_c0: 4-aminobutanal:NAD+ 1-oxidoreductase | H2O + NAD + 4-Aminobutanal => NADH + 2 H+ + GABA | cytosol | 1.2.1.-, 1.2.1.19, 1.2.1.3 | UOX61712.1 or UOX62320.1 or UOX61228.1 | -
rxn00183_c0: L-Glutamate 5-semialdehyde:NAD+ oxidoreductase | L-Glutamate5-semialdehyde + H2O + NAD => NADH + L-Glutamate + 2 H+ | cytosol | 1.2.1.88, 1.5.1.12 | UOX61960.1 | -
rxn02374_c0: L-glutamate 5-semialdehyde dehydratase (spontaneous) | L-Glutamate5-semialdehyde => H2O + H+ + 1-Pyrroline-5-carboxylate | cytosol | - | - | -